Cardiolipin Biosynthesis CL(10:0/12:0/i-13:0/i-19:0) (SMP0598643)

Organism: Rattus norvegicus
Category: Metabolite Pathway / Metabolic
Propagated by homology from SMP0176809

Description
Cardiolipin (CL) is an important component of the inner mitochondrial membrane where it constitutes about 20% of the total lipid composition. It is essential for the optimal function of numerous enzymes that are involved in mitochondrial energy metabolism (Wikipedia). Cardiolipin biosynthesis occurs mainly in the mitochondria, but there also exists an alternative synthesis route for CDP-diacylglycerol that takes place in the endoplasmic reticulum. This second route may supplement this pathway. All membrane-localized enzymes are coloured dark green in the image. First, dihydroxyacetone phosphate (or glycerone phosphate) from glycolysis is used by the cytosolic enzyme glycerol-3-phosphate dehydrogenase [NAD(+)] to synthesize sn-glycerol 3-phosphate. Second, the mitochondrial outer membrane enzyme glycerol-3-phosphate acyltransferase esterifies an acyl-group to the sn-1 position of sn-glycerol 3-phosphate to form 1-acyl-sn-glycerol 3-phosphate (lysophosphatidic acid or LPA). Third, the enzyme 1-acyl-sn-glycerol-3-phosphate acyltransferase converts LPA into phosphatidic acid (PA or 1,2-diacyl-sn-glycerol 3-phosphate) by esterifying an acyl-group to the sn-2 position of the glycerol backbone. PA is then transferred to the inner mitochondrial membrane to continue cardiolipin synthesis. Fourth, magnesium-dependent phosphatidate cytidylyltransferase catalyzes the conversion of PA into CDP-diacylglycerol. Fifth, CDP-diacylglycerol--glycerol-3-phosphate 3-phosphatidyltransferase synthesizes phosphatidylglycerophosphate (PGP). Sixth, phosphatidylglycerophosphatase and protein-tyrosine phosphatase dephosphorylates PGP to form phosphatidylglycerol (PG). Last, cardiolipin synthase catalyzes the synthesis of cardiolipin by transferring a phosphatidyl group from a second CDP-diacylglycerol to PG. It requires a divalent metal cation cofactor.

References
PMID 15057822, PMID 22673903, PMID 15489334, PMID 15632090